AGORA2 Bacteroides caccae CL03T12C61: Glycine, serine, alanine, and threonine metabolism
Organism: Bacteroides caccae CL03T12C61
20 reactions and 27 genes.

1. O3-Acetyl-L-serine acetate-lyase (adding 3,4-dihydroxypyridin-1-yl)
   3,4-Dihydroxypyridine + O-Acetyl-L-serine <-> 3-(3,4-Dihydroxypyridin-1-yl)-L-alanine + Acetate + 2 H+  (cytosol)
   Genes: HMPREF1061_RS14595

2. O3-acetyl-L-serine:pyrazole 1-(2-amino-2-carboxyethyl)transferase
   O-Acetyl-L-serine + Pyrazole <-> Acetate + beta-Pyrazol-1-ylalanine + H+  (cytosol)
   Genes: kdsA

3. aspartate kinase, irreversible
   L-aspartate + ATP -> 4-Phospho-L-aspartate + ADP  (cytosol)
   Genes: 997873.3.115.peg or 997873.3.2505.peg or 997873.3.4489.peg

4. aspartate-semialdehyde dehydrogenase, EC 1.2.1.11
   L-Aspartate 4-semialdehyde + NADP+ + phosphate <-> 4-Phospho-L-aspartate + H+ + NADPH  (cytosol)
   Genes: 997873.3.3659_2.peg

5. Choline sulfate sulfohydrolase, EC 3.1.6.6
   Choline sulfate + H2O -> Choline + H+ + sulfate  (cytosol)
   Genes: HMPREF1061_RS03830 or HMPREF1061_RS16235

6. choline dehydrogenase, EC 1.1.1.-, 1.1.1.1
   Choline + NAD+ -> betaine aldehyde + H+ + NADH  (cytosol)
   Genes: INE72_RS18410

7. glycerate dehydrogenase, EC 1.1.1.29
   H+ + 3-hydroxypyruvate + NADH <-> D-glycerate + NAD+  (cytosol)
   Genes: INE72_RS14410

8. homoserine dehydrogenase (NADH), EC 1.1.1.3
   L-homoserine + NAD+ <-> L-Aspartate 4-semialdehyde + H+ + NADH  (cytosol)
   Genes: 997873.3.115_1.peg

9. homoserine dehydrogenase (NADPH), EC 1.1.1.3
   L-homoserine + NADP+ <-> L-Aspartate 4-semialdehyde + H+ + NADPH  (cytosol)
   Genes: 997873.3.115.peg

10. homoserine kinase, EC 2.7.1.39
   ATP + L-homoserine -> ADP + H+ + O-phosphonato-L-homoserine(2-)  (cytosol)
   Genes: 997873.3.116_7.peg

11. Threonine Synthase, EC 4.2.3.1
   H2O + O-phosphonato-L-homoserine(2-) -> phosphate + L-threonine  (cytosol)
   Genes: 997873.3.117.peg

12. Threonine Aldolase, EC 4.1.2.5
   L-threonine <-> Acetaldehyde + Glycine  (cytosol)
   Genes: 997873.3.2903.peg

13. glycine-cleavage complex, EC 1.4.4.2
   Glycine + H+ + Lipoylprotein -> S-Aminomethyldihydrolipoylprotein + CO2  (cytosol)
   Genes: HMPREF1061_RS14925

14. glycine cleavage complex, EC 2.1.2.10
   S-Aminomethyldihydrolipoylprotein + 5,6,7,8-Tetrahydrofolate -> Dihydrolipolprotein + 5,10-Methylenetetrahydrofolate + Ammonium  (cytosol)
   Genes: (HMPREF1061_RS00225 and HMPREF1061_RS17715) or (purN or HMPREF1061_RS03885)

15. glycine-cleavage complex, EC 1.8.1.4
   Dihydrolipolprotein + NAD+ -> H+ + Lipoylprotein + NADH  (cytosol)
   Genes: HMPREF1061_RS06690 or (HMPREF1061_RS00225 and HMPREF1061_RS14925) or unknown genes and HMPREF1061_RS00225)

16. Glycine Hydroxymethyltransferase, Reversible, EC 2.1.2.1
   L-serine + 5,6,7,8-Tetrahydrofolate <-> Glycine + H2O + 5,10-Methylenetetrahydrofolate  (cytosol)
   Genes: 997873.3.1782.peg

17. glycine C-acetyltransferase, EC 2.3.1.29
   Acetyl-CoA + Glycine <-> L-2-amino-3-oxobutanoic acid + CoA  (cytosol)
   Genes: 997873.3.2116_5.peg or 997873.3.2501_4.peg or 997873.3.4675_4.peg

18. L-threonine dehydrogenase, EC 1.1.1.103
   NAD+ + L-threonine -> L-2-amino-3-oxobutanoic acid + H+ + NADH  (cytosol)
   Genes: 997873.3.2500.peg

19. Phosphoserine Transaminase, EC 2.6.1.52
   3-phosphonatooxypyruvate(3-) + L-glutamate -> 2-Oxoglutarate + O-Phospho-L-serine  (cytosol)
   Genes: 997873.3.1504_2.peg

20. Phosphoserine Phosphatase (L-Serine), EC 3.1.3.3
   H2O + O-Phospho-L-serine -> phosphate + L-serine  (cytosol)
   Genes: 997873.3.2029_4.peg

Genes: HMPREF1061_RS14595, kdsA, 997873.3.3659_2.peg, 997873.3.115.peg, 997873.3.2505.peg, 997873.3.4489.peg, INE72_RS18410, HMPREF1061_RS03830, HMPREF1061_RS16235, HMPREF1061_RS14925, HMPREF1061_RS00225, HMPREF1061_RS17715, purN, HMPREF1061_RS03885, HMPREF1061_RS06690, 997873.3.1782.peg, 997873.3.2116_5.peg, 997873.3.2501_4.peg, 997873.3.4675_4.peg, INE72_RS14410, 997873.3.115_1.peg, 997873.3.116_7.peg, 997873.3.1504_2.peg, 997873.3.2029_4.peg, 997873.3.2903.peg, 997873.3.2500.peg, 997873.3.117.peg